ROS detoxification in Enterococcus faecalis B2255
Subsystem of AGORA2 Enterococcus faecalis B2255, a genome-scale metabolic model of Enterococcus faecalis B2255, version 2.01. It holds 3 reactions and 3 genes.

reaction | equation | compartment | EC | gene rule | PMID
SPODM: Superoxide Dismutase | 2 H+ + 2 superoxide => Hydrogen peroxide + O2 | cytosol | 1.15.1.1 | S9S_RS06735 | -
THIORDXi: hydrogen peroxide reductase (thioredoxin) | Hydrogen peroxide + Reduced thioredoxin => 2 H2O + Oxidized thioredoxin | cytosol | 1.11.1.7 | S9S_RS11380 | -
r0010: Hydrogen-Peroxide:Hydrogen-Peroxide Oxidoreductase Ec:1.11.1.6 | 2 Hydrogen peroxide => 2 H2O + O2 | cytosol | 1.11.1.6 | S9S_RS12295 | -